De Novo Triacylglycerol Biosynthesis TG(20:5(5Z,8Z,11Z,14Z,17Z)/20:2(11Z,14Z)/22:6(4Z,7Z,10Z,13Z,16Z,19Z)) (SMP0035293, PW036195)

Organism: Homo sapiens
Category: Metabolite Pathway / Metabolic

Reactions
1. NADH + Dihydroxyacetone phosphate + Hydrogen Ion => NAD + Glycerol 3-phosphate; enzyme: Glycerol-3-phosphate dehydrogenase [NAD(+)], cytoplasmic (GPD1)
2. Eicosapentaenoyl-CoA + Glycerol 3-phosphate => Coenzyme A + LPA(20:5(5Z,8Z,11Z,14Z,17Z)/0:0); enzyme: Glycerol-3-phosphate acyltransferase 1, mitochondrial (GPAM)
3. Eicosadienoyl-CoA + LPA(20:5(5Z,8Z,11Z,14Z,17Z)/0:0) => Coenzyme A + PA(20:5(5Z,8Z,11Z,14Z,17Z)/20:2(11Z,14Z)); enzyme: 1-acyl-sn-glycerol-3-phosphate acyltransferase alpha (AGPAT1)
4. Water + PA(20:5(5Z,8Z,11Z,14Z,17Z)/20:2(11Z,14Z)) => Phosphate + DG(20:5(5Z,8Z,11Z,14Z,17Z)/20:2(11Z,14Z)/0:0); enzyme: Phosphatidate phosphatase LPIN1 (LPIN1)
5. Docosahexaenoyl-CoA + DG(20:5(5Z,8Z,11Z,14Z,17Z)/20:2(11Z,14Z)/0:0) => Coenzyme A + TG(20:5(5Z,8Z,11Z,14Z,17Z)/20:2(11Z,14Z)/22:6(4Z,7Z,10Z,13Z,16Z,19Z)); enzyme: Diacylglycerol O-acyltransferase 1 (DGAT1)

Linked pathways
Glycolysis via Dihydroxyacetone phosphate

Proteins
Glycerol-3-phosphate acyltransferase 1, mitochondrial (GPAM, Q9HCL2); Glycerol-3-phosphate dehydrogenase [NAD(+)], cytoplasmic (GPD1, P21695); 1-acyl-sn-glycerol-3-phosphate acyltransferase alpha (AGPAT1, Q99943); Diacylglycerol O-acyltransferase 1 (DGAT1, O75907); Phosphatidate phosphatase LPIN1 (LPIN1, Q14693)

Metabolites
Coenzyme A; DG(20:5(5Z,8Z,11Z,14Z,17Z)/20:2(11Z,14Z)/0:0); Dihydroxyacetone phosphate; Docosahexaenoyl-CoA; Eicosadienoyl-CoA; Eicosapentaenoyl-CoA; Glycerol 3-phosphate; Hydrogen Ion; LPA(20:5(5Z,8Z,11Z,14Z,17Z)/0:0); NAD; NADH; PA(20:5(5Z,8Z,11Z,14Z,17Z)/20:2(11Z,14Z)); Phosphate; TG(20:5(5Z,8Z,11Z,14Z,17Z)/20:2(11Z,14Z)/22:6(4Z,7Z,10Z,13Z,16Z,19Z)); Water

Description
A triglyceride (TG, triacylglycerol, TAG, or triacylglyceride) is an ester derived from glycerol and three fatty acids. Triglycerides are the main constituents of body fat in humans and other animals, as well as vegetable fat. They are also present in the blood to enable the bidirectional transference of adipose fat and blood glucose from the liver, and are a major component of human skin oils. (Wikipedia) De novo biosynthesis of triglycerides is also known as the phosphatidic acid pathway, and it is mainly associated with the liver and adipose tissue. All membrane-localized enzymes are coloured dark green in the image. First, dihydroxyacetone phosphate (or glycerone phosphate) from glycolysis is used by the cytosolic enzyme glycerol-3-phosphate dehydrogenase [NAD(+)] to synthesize sn-glycerol 3-phosphate. Second, the mitochondrial outer membrane enzyme glycerol-3-phosphate acyltransferase esterifies an acyl-group to the sn-1 position of sn-glycerol 3-phosphate to form 1-acyl-sn-glycerol 3-phosphate (lysophosphatidic acid or LPA). The next three steps are localized to the endoplasmic reticulum membrane. The enzyme 1-acyl-sn-glycerol-3-phosphate acyltransferase converts LPA into phosphatidic acid (1,2-diacyl-sn-glycerol 3-phosphate) by esterifying an acyl-group to the sn-2 position of the glycerol backbone. Next, magnesium-dependent phosphatidate phosphatase catalyzes the conversion of phosphatidic acid into diacylglycerol. Last, the enzyme diacylglycerol O-acyltransferase synthesizes triacylglycerol from diacylglycerol and a fatty acyl-CoA.

References
PMID 18238778, PMID 21873652, PMID 16214399, PMID 8944226, PMID 24549054, PMID 7772607, PMID 14702039, PMID 17974005